A KEGG organism pathway
Organism: Bifidobacterium animalis subsp. lactis AD011 (Prokaryotes > Bacteria > Actinomycetota > Bifidobacterium)
Derived from the reference map by orthology, which does not show that the pathway is active here.

[Reaction sequence 1]
1) Acetyl-CoA <=> Acetyl phosphate. Acetyl-CoA + Orthophosphate <=> CoA + Acetyl phosphate (R00230, EC 2.3.1.8). Catalysed by phosphate acetyltransferase: pta (BLA_1484).
2) Acetyl phosphate <=> Acetate. ATP + Acetate <=> ADP + Acetyl phosphate (R00315, EC 2.7.2.1). Catalysed by acetate kinase: ackA (BLA_1485).

[Further reactions]
  Enzyme N6-(dihydrolipoyl)lysine <=> Enzyme N6-(lipoyl)lysine. Enzyme N6-(dihydrolipoyl)lysine + NAD+ <=> Enzyme N6-(lipoyl)lysine + NADH + H+ (R07618, EC 1.8.1.4). Catalysed by dihydrolipoyl dehydrogenase: lpdA (BLA_1228).
  Phosphoenolpyruvate => Oxaloacetate. Orthophosphate + Oxaloacetate <=> H2O + Phosphoenolpyruvate + CO2 (R00345, EC 4.1.1.31). Catalysed by phosphoenolpyruvate carboxylase: ppc (BLA_0060).
  Phosphoenolpyruvate => Pyruvate. ATP + Pyruvate <=> ADP + Phosphoenolpyruvate (R00200, EC 2.7.1.40). Catalysed by pyruvate kinase: pyk (BLA_1494).
  Acetyl-CoA + Formate <=> Pyruvate. Acetyl-CoA + Formate <=> CoA + Pyruvate (R00212, EC 2.3.1.54). Catalysed by formate C-acetyltransferase: pflB (BLA_0967).
  Acetyl-CoA => Malonyl-CoA. ATP + Acetyl-CoA + HCO3- <=> ADP + Orthophosphate + Malonyl-CoA (R00742, EC 6.4.1.2). Catalysed by acetyl-CoA/propionyl-CoA/long-chain acyl-CoA carboxylase, biotin carboxylase, biotin carboxyl carrier protein: BLA_0132, jadJ (BLA_0300).
  Acetyl-CoA => alpha-Isopropylmalate. alpha-Isopropylmalate + CoA <=> Acetyl-CoA + 3-Methyl-2-oxobutanoic acid + H2O (R01213, EC 2.3.3.13). Catalysed by 2-isopropylmalate synthase: leuA (BLA_0207).
  Phosphoenolpyruvate => Pyruvate. Nucleoside triphosphate + Pyruvate <=> NDP + Phosphoenolpyruvate (R02320, EC 2.7.1.40). Catalysed by pyruvate kinase: pyk.
  (S)-Lactate <=> Pyruvate. (S)-Lactate + NAD+ <=> Pyruvate + NADH + H+ (R00703, EC 1.1.1.27). Catalysed by L-lactate dehydrogenase: ldh (BLA_0305), BLA_0792.
  Acetaldehyde <=> Acetyl-CoA. Acetaldehyde + CoA + NAD+ <=> Acetyl-CoA + NADH + H+ (R00228, EC 1.2.1.10). Catalysed by acetaldehyde dehydrogenase / alcohol dehydrogenase: adh (BLA_0358).
  Ethanol <=> Acetaldehyde. Ethanol + NAD+ <=> Acetaldehyde + NADH + H+ (R00754, EC 1.1.1.1). Catalysed by acetaldehyde dehydrogenase / alcohol dehydrogenase: adh.

[Compounds on the reference map, across all species]
Pyruvate; Acetyl-CoA; Acetate; Oxaloacetate; Succinate; Formate; Thiamin diphosphate; Phosphoenolpyruvate; Malonyl-CoA; Acetaldehyde; Fumarate; (S)-Malate; (S)-Lactate; Acetyl phosphate; (R)-Lactate; Acetoacetyl-CoA; (S)-Lactaldehyde; Ethanol; Methylglyoxal; (R)-Lactaldehyde; (R)-2-Hydroxybutane-1,2,4-tricarboxylate; (R)-2-Ethylmalate; alpha-Isopropylmalate; Acetylenedicarboxylate; (R)-S-Lactoylglutathione; 2-Hydroxyethylenedicarboxylate; 2-(alpha-Hydroxyethyl)thiamine diphosphate; Acetyl adenylate; 2-Propylmalate; Enzyme N6-(lipoyl)lysine; Enzyme N6-(dihydrolipoyl)lysine; [Dihydrolipoyllysine-residue acetyltransferase] S-acetyldihydrolipoyllysine

Name of this pathway: Pyruvate metabolism - Bifidobacterium animalis subsp. lactis AD011
KEGG pathway bla00620
Class: Metabolism > Carbohydrate metabolism

[Modules complete in this genome]
  Phosphate acetyltransferase-acetate kinase pathway, acetyl-CoA => acetate (M00579)

[Related pathways]
  Glycolysis / Gluconeogenesis; Citrate cycle (TCA cycle); Fatty acid biosynthesis; Alanine, aspartate and glutamate metabolism; Glycine, serine and threonine metabolism; Valine, leucine and isoleucine biosynthesis; Lysine biosynthesis; Glyoxylate and dicarboxylate metabolism; Propanoate metabolism; Butanoate metabolism; Nicotinate and nicotinamide metabolism
